AGORA2 Streptococcus mutans 4SM1: Terpenoid backbone biosynthesis
Organism: Streptococcus mutans 4SM1
6 reactions and 3 genes.

reaction | equation | compartment | EC | gene rule | PMID
4-(cytidine 5-diphospho)-2-C-methyl-D-erythritol kinase | 4-(cytidine 5-diphospho)-2-C-methyl-D-erythritol + ATP → 2-phospho-4-(cytidine 5-diphospho)-2-C-methyl-D-erythritol + ADP + H+ | cytosol | 2.7.1.148 | SMU22_RS02935 | -
Hexaprenyl-pyrophosphate-synthase | Farnesyl diphosphate + 3 Isopentenyl diphosphate → all-trans-Hexaprenyl diphosphate + 3 Diphosphate | cytosol | 2.5.1.83 | - | -
trans-hexaprenyltranstransferase | all-trans-Hexaprenyl diphosphate + Isopentenyl diphosphate → all-trans-Heptaprenyl diphosphate + Diphosphate | cytosol | 2.5.1.30 | - | -
all-trans-Heptaprenyltransferase | all-trans-Heptaprenyl diphosphate + Isopentenyl diphosphate → all-trans-Octaprenyl diphosphate + Diphosphate | cytosol | 2.5.1.90 | - | -
dimethylallyl-diphosphate:leachianone-G 2-dimethylallyltransferase | Dimethylallyl diphosphate + Leachianone G ⇌ Diphosphate + Sophoraflavanone G | cytosol | - | SMU22_RS04935 | -
S-prenyl-L-cysteine:oxygen oxidoreductase | H2O + O2 + Prenyl-L-cysteine → L-cysteine + Hydrogen peroxide + Prenal | cytosol | - | msrA [WP_002264952.1] | -